Gut microbiome atlas model msp_0132: Aminoacyl-tRNA biosynthesis
Organism: Coprobacillus cateniformis (metagenomic species pangenome msp_0132)
18 reactions.
The model file names no subsystems; reactions are grouped by the subsystem or pathway that their identifiers have in BiGG, VMH, KEGG or MetaCyc, so a group may be only a fragment of its pathway.

- ATP + H+ + L-Tyrosine + tRNA(Tyr) => PPi + AMP + L-Tyrosyl-tRNA(Tyr) in the cytosol. L-Tyrosine:tRNA(Tyr) ligase (AMP-forming) (EC 6.1.1.1), no gene assigned.
- ATP + L-Alanine + H+ + tRNA(Ala) => PPi + AMP + L-Alanyl-tRNA in the cytosol. L-Alanine:tRNA(Ala) ligase (AMP-forming) (EC 6.1.1.7), no gene assigned.
- ATP + L-Arginine + H+ + tRNA(Arg) => PPi + AMP + L-Arginyl-tRNA in the cytosol. L-Arginine:tRNA(Arg) ligase (AMP-forming) (EC 6.1.1.19), no gene assigned.
- ATP + H+ + L-Asparagine + tRNA(Asn) => PPi + AMP + Asn-tRNA(Asn) in the cytosol. L-Asparagine:tRNA(Asn) ligase (AMP-forming) (EC 6.1.1.22), no gene assigned.
- ATP + H+ + L-Cysteine + tRNA(Cys) => PPi + AMP + L-Cysteinyl-tRNA(Cys) in the cytosol. L-Cysteine:tRNA(Cys) ligase (AMP-forming) (EC 6.1.1.16), no gene assigned.
- ATP + L-Glutamine + H+ + tRNA(Gln) => PPi + AMP + Gln-tRNA(Gln) in the cytosol. L-Glutamine:tRNA(Gln) ligase (AMP-forming) (EC 6.1.1.18), no gene assigned.
- ATP + Glycine + H+ + tRNA(Gly) => PPi + AMP + Glycyl-tRNA(Gly) in the cytosol. Glycine:tRNA(Gly) ligase (AMP-forming) (EC 6.1.1.14), no gene assigned.
- ATP + H+ + L-Histidine + tRNA(His) => PPi + AMP + L-Histidyl-tRNA(His) in the cytosol. L-Histidine:tRNA(His) ligase (AMP-forming) (EC 6.1.1.21), no gene assigned.
- ATP + H+ + L-Isoleucine + tRNA(Ile) => PPi + AMP + L-Isoleucyl-tRNA(Ile) in the cytosol. L-Isoleucine:tRNA(Ile) ligase (AMP-forming) (EC 6.1.1.5), no gene assigned.
- ATP + H+ + L-Leucine + tRNA(Leu) => PPi + AMP + L-Leucyl-tRNA in the cytosol. L-Leucine:tRNA(Leu) ligase (AMP-forming) (EC 6.1.1.4), no gene assigned.
- ATP + L-Methionine + H+ + tRNA(Met) => PPi + AMP + L-Methionyl-tRNA in the cytosol. L-Methionine:tRNAMet ligase (AMP-forming) (EC 6.1.1.10), no gene assigned.
- ATP + L-Phenylalanine + H+ + tRNA(Phe) => PPi + AMP + L-Phenylalanyl-tRNA(Phe) in the cytosol. L-Phenylalanine:tRNA(Ala) ligase (AMP-forming) (EC 6.1.1.20), no gene assigned.
- ATP + H+ + L-Proline + tRNA(Pro) => PPi + AMP + L-Prolyl-tRNA(Pro) in the cytosol. L-Proline:tRNA(Pro) ligase (AMP-forming) (EC 6.1.1.15), no gene assigned.
- ATP + L-Serine + tRNA(Ser) => PPi + AMP + L-Seryl-tRNA(Ser) in the cytosol. L-Serine:tRNA(Ser) ligase (AMP-forming) (EC 6.1.1.11), no gene assigned.
- ATP + L-Threonine + tRNA(Thr) => PPi + AMP + L-Threonyl-tRNA(Thr) in the cytosol. L-Threonine:tRNA(Thr) ligase (AMP-forming) (EC 6.1.1.3), no gene assigned.
- ATP + L-Tryptophan + H+ + tRNA(Trp) => PPi + AMP + L-Tryptophanyl-tRNA(Trp) in the cytosol. L-Tryptophan -tRNA(Trp) ligase (AMP-forming) (EC 6.1.1.2), no gene assigned.
- ATP + H+ + L-Valine + tRNA(Val) => PPi + AMP + L-Valyl-tRNA(Val) in the cytosol. L-Valine:tRNAVal ligase (AMP-forming) (EC 6.1.1.9), no gene assigned.
- ATP + L-Aspartate + H+ + tRNA(Asp) => PPi + AMP + L-Aspartyl-tRNA(Asp) in the cytosol. L-Aspartate:tRNA(Asp) ligase (AMP-forming) (EC 6.1.1.12, 6.1.1.23), no gene assigned.